Thiamine metabolism in Robinsoniella peoriensis
Subsystem of Robinsoniella_peoriensis_WT_SEED_model (LuisSoares/MMinte), a genome-scale metabolic model of Robinsoniella peoriensis. It holds 7 reactions and 7 genes.
The model file names no subsystems; reactions are grouped by the subsystem or pathway that their identifiers have in BiGG, VMH, KEGG or MetaCyc, so a group may be only a fragment of its pathway.

1. 1-Deoxy-D-xylulose-5-phosphate pyruvate-lyase (carboxylating) (rxn03909_c0), EC 2.2.1.7
   Pyruvate + H+ + Glyceraldehyde3-phosphate -> CO2 + 1-deoxy-D-xylulose5-phosphate  (cytosol_0)
   Genes: fig|180332.3.peg.76

2. 2 methyl 4 amino 5 hydroxymethylpyrimidine diphosphate 4 methyl 5 2 phosphoethyl thiazole 2 methyl 4 aminopyridine 5 methenyltransferase (rxn02305_c0), EC 2.5.1.3
   4-Methyl-5--2-phosphoethyl-thiazole + 4-Amino-2-methyl-5-diphosphomethylpyrimidine <-> PPi + Thiamine phosphate  (cytosol_0)
   Genes: fig|180332.3.peg.2035

3. ATP:thiamine phosphotransferase (rxn01538_c0), EC 2.7.1.89
   H+ + ADP + Thiamine phosphate -> Thiamin + ATP  (cytosol_0)
   Genes: unknown gene

4. ATP thiamine diphosphotransferase (rxn00440_c0), EC 2.7.6.2
   ATP + Thiamin <-> AMP + TPP + H+  (cytosol_0)
   Genes: fig|180332.3.peg.442

5. Thiamin hydrolase (rxn01537_c0), EC 3.5.99.2
   H2O + Thiamin -> H+ + Toxopyrimidine + 4-Methyl-5--2-hydroxyethyl-thiazole  (cytosol_0)
   Genes: fig|180332.3.peg.661 or fig|180332.3.peg.4023 or fig|180332.3.peg.2531

6. ATP:4-amino-5-hydroxymethyl-2-methylpyrimidine 5-phosphotransferase (rxn02484_c0), EC 2.7.1.49
   ATP + Toxopyrimidine <-> ADP + H+ + 4-Amino-5-phosphomethyl-2-methylpyrimidine  (cytosol_0)
   Genes: fig|180332.3.peg.2032

7. ATP:4-amino-2-methyl-5-phosphomethylpyrimidine phosphotransferase (rxn03108_c0), EC 2.7.4.7
   ATP + H+ + 4-Amino-5-phosphomethyl-2-methylpyrimidine <-> ADP + 4-Amino-2-methyl-5-diphosphomethylpyrimidine  (cytosol_0)
   Genes: fig|180332.3.peg.2032